Fatty acid biosynthesis in Enterococcus gallinarum
Subsystem of 1353.8 (emmamglass/PATHGENN), a genome-scale metabolic model of Enterococcus gallinarum. It holds 42 reactions and 21 genes.
The model file names no subsystems; reactions are grouped by the subsystem or pathway that their identifiers have in BiGG, VMH, KEGG or MetaCyc, so a group may be only a fragment of its pathway.
Identifiers like ecas:ECBG_01054 are KEGG genes, often of other species, which seem to stand in for this genome's matching genes.

1. Fatty-Acid Synthase (rxn31323_c), EC 2.3.1.85, 2.3.1.86, 4.2.1.58
   (R)-3-Hydroxyoctanoyl-[acyl-carrier protein] ⇌ H2O + (2E)-Octenoyl-[acp]  (cytosol)
   Genes: ecas:ECBG_01054 or ega:AL523_14670

2. Enoyl-[Acyl-Carrier-Protein] Reductase (Nadph) (N-C8:0) (rxn34718_c), EC 1.3.1.10, 1.3.1.39, 2.3.1.85
   NADPH + H+ + (2E)-Octenoyl-[acp] ⇌ NADP + Octanoyl-ACP  (cytosol)
   Genes: ega:AL523_12885

3. Fatty-Acyl-Acp Hydrolase (N-C8:0) (rxn34727_c), EC 3.1.2.-, 3.1.2.14
   Octanoyl-ACP + H2O ⇌ octanoate + ACP + H+  (cytosol)
   Genes: ega:AL523_08345

4. Fatty-Acyl-Acp Hydrolase (N-C10:0) (rxn34719_c), EC 3.1.2.-, 3.1.2.14
   Decanoyl-ACP + H2O ⇌ Decanoate + H+ + ACP  (cytosol)
   Genes: ega:AL523_08345

5. 3.1.2.21-RXN (rxn37968_c), EC 3.1.2.14
   Dodecanoyl-ACP + H2O ⇌ ddca + H+ + ACP  (cytosol)
   Genes: ega:AL523_08345

6. 3-oxo-hexanoyl-[acyl-carrier protein] synthase (rxn38482_c), EC 2.3.1.179, 2.3.1.180, 2.3.1.41
   Butyryl-ACP + Malonyl-acyl-carrierprotein- ⇌ CO2 + 3-Oxohexanoyl-[acp] + ACP  (cytosol)
   Genes: ecas:ECBG_00763

7. 3-Hydroxyhexanoyl-[Acyl-Carrier Protein] Reductase (rxn38484_c), EC 1.1.1.100, 2.3.1.85, 2.3.1.86
   NADP + D-3-Hydroxyhexanoyl-[acp] ⇌ 3-Oxohexanoyl-[acp] + NADPH  (cytosol)
   Genes: ega:AL523_06685 or flm:MY04_3927 or ecas:ECBG_00762 or nch:A0U93_00275 or cro:ROD_11551 or roh:FIU89_05145

8. 3-oxoacyl-[acyl-carrier-protein] synthase (rxn31276_c), EC 2.3.1.179, 2.3.1.180, 2.3.1.41
   Myristoyl-ACP + Malonyl-acyl-carrierprotein- ⇌ CO2 + 3-oxohexadecanoyl-acp + ACP  (cytosol)
   Genes: ecas:ECBG_00763

9. (3R)-3-Hydroxypalmitoyl-[acyl-carrier-protein]:NADP+ oxidoreductase (rxn31257_c), EC 1.1.1.100, 2.3.1.85, 2.3.1.86
   NADP + 2 H+ + R-3-hydroxypalmitoyl-acyl-carrierprotein- ⇌ 3-oxohexadecanoyl-acp + NADPH  (cytosol)
   Genes: ega:AL523_06685 or flm:MY04_3927 or ecas:ECBG_00762 or nch:A0U93_00275 or cro:ROD_11551 or roh:FIU89_05145

10. 3-oxo-decanoyl-[acyl-carrier protein] synthase (rxn38486_c), EC 2.3.1.179, 2.3.1.180, 2.3.1.41
   Octanoyl-ACP + Malonyl-acyl-carrierprotein- ⇌ CO2 + 3-oxodecanoyl-acp + ACP  (cytosol)
   Genes: ecas:ECBG_00763

11. (3R)-3-Hydroxydecanoyl-[acyl-carrier-protein]:NADP+ oxidoreductase (rxn31255_c), EC 1.1.1.100, 2.3.1.85, 2.3.1.86
   NADP + (R)-3-Hydroxydecanoyl-[acyl-carrier protein] ⇌ 3-oxodecanoyl-acp + NADPH + H+  (cytosol)
   Genes: ega:AL523_06685 or flm:MY04_3927 or ecas:ECBG_00762 or nch:A0U93_00275 or cro:ROD_11551 or roh:FIU89_05145

12. Beta-Ketoacyl-Acp Synthetase (rxn38490_c), EC 2.3.1.179, 2.3.1.180, 2.3.1.41
   Dodecanoyl-ACP + Malonyl-acyl-carrierprotein- ⇌ CO2 + 3-oxotetradecanoyl-acp + ACP  (cytosol)
   Genes: ecas:ECBG_00763

13. 3-Oxo-Meristoyl-[Acyl-Carrier Protein] Reductase (rxn38492_c), EC 1.1.1.100, 2.3.1.85, 2.3.1.86
   NADP + HMA ⇌ 3-oxotetradecanoyl-acp + NADPH  (cytosol)
   Genes: ega:AL523_06685 or flm:MY04_3927 or ecas:ECBG_00762 or nch:A0U93_00275 or cro:ROD_11551 or roh:FIU89_05145

14. 3-oxo-octanoyl-[acyl-carrier protein] synthase (rxn38485_c), EC 2.3.1.179, 2.3.1.180, 2.3.1.41
   Hexanoyl-ACP + H+ + Malonyl-acyl-carrierprotein- ⇌ CO2 + 3-oxooctanoyl-acp + ACP  (cytosol)
   Genes: ecas:ECBG_00763

15. (3R)-3-Hydroxyoctanoyl-[acyl-carrier-protein]:NADP+ oxidoreductase (rxn31256_c), EC 1.1.1.100, 2.3.1.85, 2.3.1.86
   NADP + (R)-3-Hydroxyoctanoyl-[acyl-carrier protein] ⇌ 3-oxooctanoyl-acp + NADPH + H+  (cytosol)
   Genes: ega:AL523_06685 or flm:MY04_3927 or ecas:ECBG_00762 or nch:A0U93_00275 or cro:ROD_11551 or roh:FIU89_05145

16. Acetoacetyl-[Acyl-Carrier Protein] Synthase (rxn37965_c), EC 2.3.1.179, 2.3.1.180, 2.3.1.41
   Acetyl-ACP + Malonyl-acyl-carrierprotein- ⇌ CO2 + Acetoacetyl-ACP + ACP  (cytosol)
   Genes: ecas:ECBG_00763

17. (3R)-3-Hydroxybutanoyl-[acyl-carrier protein]:NADP+ oxidoreductase (rxn31254_c), EC 1.1.1.100, 2.3.1.85, 2.3.1.86
   NADP + (R)-3-Hydroxybutanoyl-[acyl-carrier protein] ⇌ Acetoacetyl-ACP + NADPH  (cytosol)
   Genes: ega:AL523_06685 or flm:MY04_3927 or ecas:ECBG_00762 or nch:A0U93_00275 or cro:ROD_11551 or roh:FIU89_05145

18. 3-oxo-dodecanoyl-[acyl-carrier protein] synthase (rxn38487_c), EC 2.3.1.179, 2.3.1.180, 2.3.1.41
   Decanoyl-ACP + Malonyl-acyl-carrierprotein- ⇌ CO2 + 3-oxododecanoyl-acp + ACP  (cytosol)
   Genes: ecas:ECBG_00763

19. 3-Oxo-Dodecanoyl-[Acyl-Carrier Protein] Reductase (rxn38489_c), EC 1.1.1.100, 2.3.1.85, 2.3.1.86
   NADP + D-3-Hydroxydodecanoyl-[acp] ⇌ 3-oxododecanoyl-acp + NADPH  (cytosol)
   Genes: ega:AL523_06685 or flm:MY04_3927 or ecas:ECBG_00762 or nch:A0U93_00275 or cro:ROD_11551 or roh:FIU89_05145

20. 3-Oxoacyl-[Acyl-Carrier-Protein] Synthase Homolog (rxn30096_c), EC 2.3.1.-, 2.3.1.179, 2.3.1.41
   hexadecanoyl-acp + H+ + Malonyl-acyl-carrierprotein- ⇌ 3-Oxostearoyl-[acp] + CO2 + ACP  (cytosol)
   Genes: ecas:ECBG_00763

21. FabD (rxn30156_c), EC 2.3.1.39, 2.3.1.85, 2.3.1.86
   H+ + Malonyl-CoA + ACP ⇌ CoA + Malonyl-acyl-carrierprotein-  (cytosol)
   Genes: ega:AL523_13895 or ega:AL523_14690

22. Trans Oct-2-Enoyl-[Acp] Reductase (rxn25746_c), EC 1.3.1.9, 2.3.1.86
   NAD + Octanoyl-ACP ⇌ NADH + H+ + (2E)-Octenoyl-[acp]  (cytosol)
   Genes: ega:AL523_12885

23. Fatty-Acid Synthase (rxn31322_c), EC 2.3.1.85, 2.3.1.86, 4.2.1.58
   D-3-Hydroxyhexanoyl-[acp] ⇌ (2E)-Hexenoyl-[acp] + H2O  (cytosol)
   Genes: ecas:ECBG_01054 or ega:AL523_14670

24. Enoyl-[Acyl-Carrier-Protein] Reductase (Nadph) (N-C6:0) (rxn34717_c), EC 1.3.1.10, 1.3.1.39, 2.3.1.85
   NADPH + H+ + (2E)-Hexenoyl-[acp] ⇌ NADP + Hexanoyl-ACP  (cytosol)
   Genes: ega:AL523_12885

25. Trans Hex-2-Enoyl-[Acp]-Reductase (rxn25745_c), EC 1.3.1.9, 2.3.1.86
   NAD + Hexanoyl-ACP ⇌ NADH + H+ + (2E)-Hexenoyl-[acp]  (cytosol)
   Genes: ega:AL523_12885

26. Fatty-Acid Synthase (rxn31324_c), EC 2.3.1.85, 2.3.1.86, 4.2.1.58
   (R)-3-Hydroxydecanoyl-[acyl-carrier protein] ⇌ (2E)-Decenoyl-[acp] + H2O + H+  (cytosol)
   Genes: ecas:ECBG_01054 or ega:AL523_14670

27. 2enoyl-acp reductase (c10:0) (rxn31272_c), EC 1.3.1.9, 2.3.1.86
   NAD + Decanoyl-ACP ⇌ NADH + 2 H+ + (2E)-Decenoyl-[acp]  (cytosol)
   Genes: ega:AL523_12885

28. Enoyl-[Acyl-Carrier-Protein] Reductase (Nadph) (N-C10:0) (rxn34709_c), EC 1.3.1.10, 2.3.1.85
   NADPH + 2 H+ + (2E)-Decenoyl-[acp] ⇌ NADP + Decanoyl-ACP  (cytosol)
   Genes: ega:AL523_12885

29. Crotonoyl-[Acyl-Carrier-Protein] Hydratase (rxn31321_c), EC 4.2.1.58
   (R)-3-Hydroxybutanoyl-[acyl-carrier protein] ⇌ But-2-enoyl-[acyl-carrier protein] + H2O  (cytosol)
   Genes: ecas:ECBG_01054 or ega:AL523_14670

30. 2enoyl-acp reductase (c4:0) (rxn31253_c), EC 1.3.1.9, 2.3.1.86
   NAD + Butyryl-ACP ⇌ NADH + 2 H+ + But-2-enoyl-[acyl-carrier protein]  (cytosol)
   Genes: ega:AL523_12885

31. Enoyl-[Acyl-Carrier-Protein] Reductase (Nadph) (N-C4:0) (rxn34716_c), EC 1.3.1.10
   NADPH + 2 H+ + But-2-enoyl-[acyl-carrier protein] ⇌ NADP + Butyryl-ACP  (cytosol)
   Genes: ega:AL523_12885

32. Fatty-Acid Synthase (rxn31325_c), EC 2.3.1.85, 2.3.1.86, 4.2.1.58
   D-3-Hydroxydodecanoyl-[acp] ⇌ (2E)-Dodecenoyl-[acp] + H2O  (cytosol)
   Genes: ecas:ECBG_01054 or ega:AL523_14670

33. Trans Dodec-2-Enoyl-[Acp] Reductase (rxn25749_c), EC 1.3.1.9, 2.3.1.86
   NAD + Dodecanoyl-ACP ⇌ NADH + 2 H+ + (2E)-Dodecenoyl-[acp]  (cytosol)
   Genes: ega:AL523_12885

34. Enoyl-[Acyl-Carrier-Protein] Reductase (Nadph) (N-C12:0) (rxn34710_c), EC 1.3.1.10, 1.3.1.39, 2.3.1.85
   NADPH + 2 H+ + (2E)-Dodecenoyl-[acp] ⇌ NADP + Dodecanoyl-ACP  (cytosol)
   Genes: ega:AL523_12885

35. Fatty-Acid Synthase (rxn31326_c), EC 2.3.1.85, 2.3.1.86, 4.2.1.59
   HMA ⇌ (2E)-Tetradecenoyl-[acp] + H2O  (cytosol)
   Genes: ecas:ECBG_01054 or ega:AL523_14670

36. C-acyltransferase(decarboxylating, oxoacyl- and enoyl-reducing) (rxn31275_c), EC 1.3.1.9, 2.3.1.86
   NAD + Myristoyl-ACP ⇌ NADH + 2 H+ + (2E)-Tetradecenoyl-[acp]  (cytosol)
   Genes: ega:AL523_12885

37. C-acyltransferase(decarboxylating, oxoacyl- and enoyl-reducing and (rxn30116_c), EC 1.3.1.10, 2.3.1.85
   NADP + Myristoyl-ACP ⇌ NADPH + 2 H+ + (2E)-Tetradecenoyl-[acp]  (cytosol)
   Genes: ega:AL523_12885

38. Fatty-Acid Synthase (rxn31327_c), EC 2.3.1.85, 2.3.1.86, 4.2.1.61
   R-3-hydroxypalmitoyl-acyl-carrierprotein- + 2 H+ ⇌ (2E)-Hexadecenoyl-[acp] + H2O  (cytosol)
   Genes: ecas:ECBG_01054 or ega:AL523_14670

39. Hexadecanoyl-[Acyl-Carrier Protein:Malonyl-Coa (rxn31887_c), EC 1.3.1.10, 2.3.1.85
   NADPH + H+ + (2E)-Hexadecenoyl-[acp] ⇌ NADP + hexadecanoyl-acp  (cytosol)
   Genes: ega:AL523_12885

40. 2enoyl-acp reductase (c16:0) (rxn31277_c), EC 1.3.1.9, 2.3.1.86
   NAD + hexadecanoyl-acp ⇌ NADH + H+ + (2E)-Hexadecenoyl-[acp]  (cytosol)
   Genes: ega:AL523_12885

41. ACCOACr (rxn38011_c), EC 6.4.1.2
   ATP + Acetyl-CoA + H2CO3 → Malonyl-CoA + ADP + Phosphate + H+  (cytosol)
   Genes: ega:AL523_14655 or ega:AL523_14660 or ega:AL523_14675 or ega:AL523_14665 or hel:HELO_2240

42. Acyl-Coenzyme A Ligase (rxn37337_c), EC 6.2.1.3
   Palmitate + ATP + CoA → Palmitoyl-CoA + PPi + AMP + H+  (cytosol)
   Genes: bgm:CAL15_20670 or pchi:PC41400_07750 or mett:CIT01_08070

Genes: ecas:ECBG_01054, ega:AL523_14670, ega:AL523_06685, flm:MY04_3927, ecas:ECBG_00762, nch:A0U93_00275, cro:ROD_11551, roh:FIU89_05145, ega:AL523_14655, ega:AL523_14660, ega:AL523_14675, ega:AL523_14665, hel:HELO_2240, ega:AL523_08345, bgm:CAL15_20670, pchi:PC41400_07750, mett:CIT01_08070, ecas:ECBG_00763, ega:AL523_12885, ega:AL523_13895, ega:AL523_14690